Pentose phosphate pathway - Helicobacter pylori UM037
KEGG pathway hpyi00030
Organism: Helicobacter pylori UM037 (Prokaryotes > Bacteria > Campylobacterota > Helicobacter)
The steps and any description are KEGG's general ones. This genome's genes are matched to them by orthology.
Class: Metabolism > Carbohydrate metabolism

The pentose phosphate pathway is a process of glucose turnover that produces NADPH as reducing equivalents and pentoses as essential parts of nucleotides. There are two different phases in the pathway. One is irreversible oxidative phase in which glucose-6P is converted to ribulose-5P by oxidative decarboxylation, and NADPH is generated. The other is reversible non-oxidative phase in which phosphorylated sugars are interconverted to generate xylulose-5P, ribulose-5P, and ribose-5P. Phosphoribosyl pyrophosphate (PRPP) formed from ribose-5P is an activated compound used in the biosynthesis of histidine and purine/pyrimidine nucleotides. This pathway map also shows the Entner-Doudoroff pathway where 6-P-gluconate is dehydrated and then cleaved into pyruvate and glyceraldehyde-3P.

## Pentose phosphate pathway, non-oxidative phase, fructose-6P => ribose-5P (module M00007, complete in this genome)
(1) D-Fructose 6-phosphate + D-Glyceraldehyde 3-phosphate <=> D-Erythrose 4-phosphate + D-Xylulose 5-phosphate (R01067, EC 2.2.1.1). Catalysed by transketolase: K750_03370.
(2) D-Erythrose 4-phosphate + D-Fructose 6-phosphate <=> Sedoheptulose 7-phosphate + D-Glyceraldehyde 3-phosphate. Sedoheptulose 7-phosphate + D-Glyceraldehyde 3-phosphate <=> D-Erythrose 4-phosphate + D-Fructose 6-phosphate (R08575, EC 2.2.1.2). Catalysed by transaldolase: K750_00960.
(3) Sedoheptulose 7-phosphate + D-Glyceraldehyde 3-phosphate <=> D-Ribose 5-phosphate + D-Xylulose 5-phosphate (R01641, EC 2.2.1.1). Catalysed by transketolase: K750_03370.
(4) D-Xylulose 5-phosphate <=> D-Ribulose 5-phosphate. D-Ribulose 5-phosphate <=> D-Xylulose 5-phosphate (R01529, EC 5.1.3.1). Catalysed by ribulose-phosphate 3-epimerase: K750_00475.
(5) D-Ribulose 5-phosphate <=> D-Ribose 5-phosphate. D-Ribose 5-phosphate <=> D-Ribulose 5-phosphate (R01056, EC 5.3.1.6). Catalysed by ribose 5-phosphate isomerase B: K750_05150.

## Entner-Doudoroff pathway, glucose-6P => glyceraldehyde-3P + pyruvate (module M00008, complete in this genome)
(1) beta-D-Glucose 6-phosphate => D-Glucono-1,5-lactone 6-phosphate. beta-D-Glucose 6-phosphate + NADP+ <=> D-Glucono-1,5-lactone 6-phosphate + NADPH + H+ (R02736, EC 1.1.1.363, 1.1.1.49). Catalysed by glucose-6-phosphate 1-dehydrogenase: K750_07100.
(2) D-Glucono-1,5-lactone 6-phosphate => 6-Phospho-D-gluconate. D-Glucono-1,5-lactone 6-phosphate + H2O <=> 6-Phospho-D-gluconate (R02035, EC 3.1.1.31). Catalysed by 6-phosphogluconolactonase: K750_07105.
(3) 6-Phospho-D-gluconate => 2-Dehydro-3-deoxy-6-phospho-D-gluconate. 6-Phospho-D-gluconate <=> 2-Dehydro-3-deoxy-6-phospho-D-gluconate + H2O (R02036, EC 4.2.1.12). Catalysed by phosphogluconate dehydratase: K750_07095.
(4) 2-Dehydro-3-deoxy-6-phospho-D-gluconate <=> D-Glyceraldehyde 3-phosphate + Pyruvate (R05605, EC 4.1.2.14). Catalysed by 2-dehydro-3-deoxyphosphogluconate aldolase / (4S)-4-hydroxy-2-oxoglutarate aldolase: K750_07090.

## Pentose phosphate pathway (Pentose phosphate cycle) (module M00004, partly present)
(1) beta-D-Glucose 6-phosphate => D-Glucono-1,5-lactone 6-phosphate. Reaction R02736 (K750_07100), as in step 1 of module M00008. Alternatively: beta-D-Glucose 6-phosphate + NAD+ <=> D-Glucono-1,5-lactone 6-phosphate + NADH + H+ (R10907, EC 1.1.1.363). Catalysed by glucose-6-phosphate 1-dehydrogenase: K750_07100.
(2) D-Glucono-1,5-lactone 6-phosphate => 6-Phospho-D-gluconate. Reaction R02035 (K750_07105), as in step 2 of module M00008.
(3) 6-Phospho-D-gluconate => D-Ribulose 5-phosphate. Reaction R01528 or R10221. No gene is listed for this step.
(4) D-Ribulose 5-phosphate <=> D-Xylulose 5-phosphate. Reaction R01529 (K750_00475), as in step 4 of module M00007.
(5) From the product of step 3: D-Ribulose 5-phosphate <=> D-Ribose 5-phosphate. Reaction R01056 (K750_05150), as in step 5 of module M00007.
(6) D-Ribose 5-phosphate + D-Xylulose 5-phosphate <=> Sedoheptulose 7-phosphate + D-Glyceraldehyde 3-phosphate. Reaction R01641 (K750_03370), as in step 3 of module M00007.
(7) Sedoheptulose 7-phosphate + D-Glyceraldehyde 3-phosphate <=> D-Erythrose 4-phosphate + D-Fructose 6-phosphate. Reaction R08575 (K750_00960), as in step 2 of module M00007.
(8) D-Erythrose 4-phosphate + D-Xylulose 5-phosphate <=> D-Fructose 6-phosphate + D-Glyceraldehyde 3-phosphate. Reaction R01067 (K750_03370), as in step 1 of module M00007.
(9) D-Fructose 6-phosphate <=> alpha-D-Glucose 6-phosphate. alpha-D-Glucose 6-phosphate <=> D-Fructose 6-phosphate (R13199, EC 5.3.1.9). Catalysed by glucose-6-phosphate isomerase: pgi (K750_02610).
(10) alpha-D-Glucose 6-phosphate <=> beta-D-Glucose 6-phosphate (R02739, EC 5.3.1.9). Catalysed by glucose-6-phosphate isomerase: pgi.

## Further reactions
  D-Fructose 1,6-bisphosphate <=> D-Glyceraldehyde 3-phosphate. D-Fructose 1,6-bisphosphate <=> Glycerone phosphate + D-Glyceraldehyde 3-phosphate (R01068, EC 4.1.2.13). Catalysed by fructose-bisphosphate aldolase, class II: kbaY (K750_07660).
  D-Ribose 5-phosphate <=> 5-Phospho-alpha-D-ribose 1-diphosphate. ATP + D-Ribose 5-phosphate <=> AMP + 5-Phospho-alpha-D-ribose 1-diphosphate (R01049, EC 2.7.6.1). Catalysed by ribose-phosphate pyrophosphokinase: K750_06165.
  D-Fructose 1,6-bisphosphate => D-Fructose 6-phosphate. D-Fructose 1,6-bisphosphate + H2O <=> D-Fructose 6-phosphate + Orthophosphate (R00762, EC 3.1.3.11). Catalysed by fructose-1,6-bisphosphatase I: K750_00470.
  alpha-D-Glucose 6-phosphate <=> beta-D-Fructose 6-phosphate (R02740, EC 5.3.1.9). Catalysed by glucose-6-phosphate isomerase: pgi.
  alpha-D-Ribose 1-phosphate <=> D-Ribose 5-phosphate (R01057, EC 5.4.2.2, 5.4.2.7). Catalysed by phosphopentomutase: K750_02540; phosphomannomutase / phosphoglucomutase: K750_02065.
  2-Deoxy-D-ribose 1-phosphate <=> 2-Deoxy-D-ribose 5-phosphate (R02749, EC 5.4.2.7). Catalysed by phosphopentomutase: K750_02540.

## Modules complete in this genome
  PRPP biosynthesis, ribose-5P => PRPP (M00005)
  Pentose phosphate pathway, non-oxidative phase, fructose-6P => ribose-5P (M00007)
  Entner-Doudoroff pathway, glucose-6P => glyceraldehyde-3P + pyruvate (M00008)
